Biotin metabolism in Bacillus megaterium DSM319
Subsystem of AGORA 1.03 Bacillus megaterium DSM319, a genome-scale metabolic model of Bacillus megaterium DSM319. It holds 9 reactions and 14 genes.

reaction | equation | compartment | EC | gene rule | PMID
8-amino-7-oxononanoate synthase | L-alanine + proton + Pimeloyl-CoA <=> 8-Amino-7-oxononanoate + carbon dioxide + Coenzyme A | cytosol | 2.3.1.47 | g.2568.peg.2540 | -
adenosylmethionine-8-amino-7-oxononanoate transaminase | 8-Amino-7-oxononanoate + S-Adenosyl-L-methionine <=> S-Adenosyl-4-methylthio-2-oxobutanoate + 7,8-Diaminononanoate | cytosol | 2.6.1.62 | 592022.4.peg.747 | -
dethiobiotin synthase | ATP + carbon dioxide + 7,8-Diaminononanoate => ADP + Dethiobiotin + 3 proton + hydrogenphosphate | cytosol | 6.3.3.3 | 592022.4.peg.746 | -
Biotin synthase | S-Adenosyl-L-methionine + Dethiobiotin + Sulfur => Biotin + 5-Deoxyadenosine + proton + L-methionine | cytosol | 2.8.1.6 | 592022.4.peg.392 | -
8-amino-7-oxononanoate synthase (pimeloyl-ACP) | L-alanine + proton + Pimeloyl-ACP <=> 8-Amino-7-oxononanoate + acyl carrier protein + carbon dioxide | cytosol | 2.3.1.47 | 592022.4.peg.3673 | -
biotin-carboxyl-carrier-protein:carbon-dioxide ligase (ADP-forming) | Holocarboxylase (biotin covalent bound to Lys residue of apoC) + ATP + Bicarbonate => ADP + Carboxybiotin-carboxyl-carrier protein + proton + hydrogenphosphate | cytosol | - | g.2568.peg.4 and (g.2568.peg.1217 or g.2568.peg.3717) and unknown gene and (g.2568.peg.3949 or g.2568.peg.1387 or g.2568.peg.3489) | -
Biotinidase (Biotin) | Biocytin + Water => Biotin + L-lysinium(1+) | cytosol | 3.5.1.12 | g.2568.peg.3138 | -
Enoyl-ACP-reductase (FabI) | Enoylpimeloyl-ACP methyl ester + proton + Nicotinamide adenine dinucleotide phosphate - reduced => Nicotinamide adenine dinucleotide phosphate + Pimeloyl-ACP methyl ester | cytosol | - | 592022.4.peg.3675 | -
Cleavage of ester from pimeloyl-ACP methyl ester (BioH) | Water + Pimeloyl-ACP methyl ester => proton + methanol + Pimeloyl-ACP | cytosol | - | 592022.4.peg.3674 | -

Genes: 592022.4.peg.747, g.2568.peg.2540, 592022.4.peg.3673, g.2568.peg.4, g.2568.peg.1217, g.2568.peg.3717, g.2568.peg.3949, g.2568.peg.1387, g.2568.peg.3489, g.2568.peg.3138, 592022.4.peg.392, 592022.4.peg.746, 592022.4.peg.3675, 592022.4.peg.3674